Pathway: Glycolysis / Gluconeogenesis - Diaphorobacter sp. JS3051
KEGG pathway dis00010
Organism: Diaphorobacter sp. JS3051 (Prokaryotes > Bacteria > Betaproteobacteria > Diaphorobacter)
The steps and any description are KEGG's general ones. This genome's genes are matched to them by orthology.
Only part of this genome's gene assignments is listed here.
Class: Metabolism > Carbohydrate metabolism

Glycolysis is the process of converting glucose into pyruvate and generating small amounts of ATP (energy) and NADH (reducing power). It is a central pathway that produces important precursor metabolites: six-carbon compounds of glucose-6P and fructose-6P and three-carbon compounds of glycerone-P, glyceraldehyde-3P, glycerate-3P, phosphoenolpyruvate, and pyruvate. Acetyl-CoA, another important precursor metabolite, is produced by oxidative decarboxylation of pyruvate. When the enzyme genes of this pathway are examined in completely sequenced genomes, the reaction steps of three-carbon compounds from glycerone-P to pyruvate form a conserved core module, which is found in almost all organisms and which sometimes contains operon structures in bacterial genomes. Gluconeogenesis is a synthesis pathway of glucose from noncarbohydrate precursors. It is essentially a reversal of glycolysis with minor variations of alternative paths.

## Gluconeogenesis, oxaloacetate => fructose-6P (module M00003, complete in this genome)
1) Oxaloacetate => Phosphoenolpyruvate. GTP + Oxaloacetate <=> GDP + Phosphoenolpyruvate + CO2 (R00431, EC 4.1.1.32). Catalysed by phosphoenolpyruvate carboxykinase (GTP): I3K84_12670. Alternatively: ITP + Oxaloacetate <=> IDP + Phosphoenolpyruvate + CO2 (R00726, EC 4.1.1.32). Catalysed by phosphoenolpyruvate carboxykinase (GTP): I3K84_12670.
2) Phosphoenolpyruvate <=> 2-Phospho-D-glycerate. 2-Phospho-D-glycerate <=> Phosphoenolpyruvate + H2O (R00658, EC 4.2.1.11). Catalysed by enolase 1/2/3: eno (I3K84_17495).
3) 2-Phospho-D-glycerate <=> 3-Phospho-D-glycerate (R01518, EC 5.4.2.11). Catalysed by 2,3-bisphosphoglycerate-dependent phosphoglycerate mutase: gpmA (I3K84_08050).
4) 3-Phospho-D-glycerate <=> 3-Phospho-D-glyceroyl phosphate. Reaction R01512.
5) 3-Phospho-D-glyceroyl phosphate <=> D-Glyceraldehyde 3-phosphate. D-Glyceraldehyde 3-phosphate + Orthophosphate + NAD+ <=> 3-Phospho-D-glyceroyl phosphate + NADH + H+ (R01061, EC 1.2.1.12). Catalysed by glyceraldehyde 3-phosphate dehydrogenase (phosphorylating): gap (I3K84_14340).
6) D-Glyceraldehyde 3-phosphate <=> Glycerone phosphate. Reaction R01015.
7) Glycerone phosphate + D-Glyceraldehyde 3-phosphate <=> D-Fructose 1,6-bisphosphate. Reaction R01068.
8) D-Fructose 1,6-bisphosphate => D-Fructose 6-phosphate. Reaction R00762.

## Pyruvate oxidation, pyruvate => acetyl-CoA (module M00307, complete in this genome)
1) Pyruvate + Thiamin diphosphate => 2-(alpha-Hydroxyethyl)thiamine diphosphate. Pyruvate + Thiamin diphosphate <=> 2-(alpha-Hydroxyethyl)thiamine diphosphate + CO2 (R00014, EC 1.2.4.1). Catalysed by pyruvate dehydrogenase E1 component: mdeB (I3K84_02115), aceE (I3K84_03430).
2) 2-(alpha-Hydroxyethyl)thiamine diphosphate + Enzyme N6-(lipoyl)lysine <=> [Dihydrolipoyllysine-residue acetyltransferase] S-acetyldihydrolipoyllysine + Thiamin diphosphate (R03270, EC 1.2.4.1). Catalysed by pyruvate dehydrogenase E1 component: mdeB, aceE.
3) [Dihydrolipoyllysine-residue acetyltransferase] S-acetyldihydrolipoyllysine <=> Acetyl-CoA + Enzyme N6-(dihydrolipoyl)lysine. Acetyl-CoA + Enzyme N6-(dihydrolipoyl)lysine <=> CoA + [Dihydrolipoyllysine-residue acetyltransferase] S-acetyldihydrolipoyllysine (R02569, EC 2.3.1.12). Catalysed by pyruvate dehydrogenase E2 component (dihydrolipoyllysine-residue acetyltransferase): aceF (I3K84_03435).
Alternative to steps 1-3: Pyruvate => Acetyl-CoA. Pyruvate + CoA + NAD+ <=> Acetyl-CoA + CO2 + NADH + H+ (R00209, EC 1.2.1.104). Catalysed by pyruvate dehydrogenase E1 component: mdeB, aceE; dihydrolipoyl dehydrogenase: lpdA (I3K84_03440); pyruvate dehydrogenase E2 component (dihydrolipoyllysine-residue acetyltransferase): aceF.
4) Enzyme N6-(dihydrolipoyl)lysine <=> Enzyme N6-(lipoyl)lysine. Enzyme N6-(dihydrolipoyl)lysine + NAD+ <=> Enzyme N6-(lipoyl)lysine + NADH + H+ (R07618, EC 1.8.1.4). Catalysed by dihydrolipoyl dehydrogenase: lpdA.

## Further reactions
alpha-D-Glucose 6-phosphate <=> D-Fructose 6-phosphate (R13199, EC 5.3.1.9). Catalysed by glucose-6-phosphate isomerase: pgi (I3K84_09525).
Phosphoenolpyruvate => Pyruvate. ATP + Pyruvate <=> ADP + Phosphoenolpyruvate (R00200, EC 2.7.1.40). Catalysed by pyruvate kinase: pyk (I3K84_14365).
alpha-D-Glucose 6-phosphate <=> beta-D-Glucose 6-phosphate (R02739, EC 5.3.1.9). Catalysed by glucose-6-phosphate isomerase: pgi.
alpha-D-Glucose 6-phosphate <=> beta-D-Fructose 6-phosphate (R02740, EC 5.3.1.9). Catalysed by glucose-6-phosphate isomerase: pgi.
Acetate => Acetyl-CoA. ATP + Acetate + CoA <=> AMP + Diphosphate + Acetyl-CoA (R00235, EC 6.2.1.1). Catalysed by acetyl-CoA synthetase: acs (I3K84_17840).

## Modules complete in this genome
Glycolysis, core module involving three-carbon compounds (M00002)
Gluconeogenesis, oxaloacetate => fructose-6P (M00003)
Glycolysis (Embden-Meyerhof pathway), glucose => pyruvate (M00001)
Pyruvate oxidation, pyruvate => acetyl-CoA (M00307)
